One subsystem of LLm1 (Chrats-Melkonian/mi_cheese), a genome-scale metabolic model of an organism or community that the file does not name: 4 reactions and 5 genes.
The model file names no subsystems; reactions are grouped by the subsystem or pathway that their identifiers have in BiGG, VMH, KEGG or MetaCyc, so a group may be only a fragment of its pathway.

1. Glutamine synthetase, EC 6.3.1.2
   ATP + L-Glutamate + Ammonium → ADP + L-Glutamine + H+ + Phosphate  (cytosol)
   Genes: CHCC10675_ID_1_39

2. Glutamate synthase  NADH2, EC 1.4.1.14
   2-Oxoglutarate + L-Glutamine + H+ + NADH → 2 L-Glutamate + NAD+  (cytosol)
   Genes: CHCC10675_ID_38_17 or CHCC10675_ID_45_33

3. Glutamate Decarboxylase, EC 4.1.1.15
   L-Glutamate + H+ → 4-Aminobutanoate + CO2  (cytosol)
   Genes: CHCC10675_ID_45_38

4. Glutamate synthase (NADPH), EC 1.4.1.13
   2-Oxoglutarate + L-Glutamine + H+ + NADPH → 2 L-Glutamate + NADP+  (cytosol)
   Genes: CHCC10675_ID_45_34 or (CHCC10675_ID_45_33 and CHCC10675_ID_45_34)

Subsystem: Glutamate metabolism